Cardiolipin Biosynthesis CL(i-12:0/i-12:0/25:0/25:0) (SMP0554135)

Organism: Bos taurus
Category: Metabolite Pathway / Metabolic
Propagated by homology from SMP0376010

Description
Cardiolipin (CL) is an important component of the inner mitochondrial membrane where it constitutes about 20% of the total lipid composition. It is essential for the optimal function of numerous enzymes that are involved in mitochondrial energy metabolism (Wikipedia). Cardiolipin biosynthesis occurs mainly in the mitochondria, but there also exists an alternative synthesis route for CDP-diacylglycerol that takes place in the endoplasmic reticulum. This second route may supplement this pathway. All membrane-localized enzymes are coloured dark green in the image. First, dihydroxyacetone phosphate (or glycerone phosphate) from glycolysis is used by the cytosolic enzyme glycerol-3-phosphate dehydrogenase [NAD(+)] to synthesize sn-glycerol 3-phosphate. Second, the mitochondrial outer membrane enzyme glycerol-3-phosphate acyltransferase esterifies an acyl-group to the sn-1 position of sn-glycerol 3-phosphate to form 1-acyl-sn-glycerol 3-phosphate (lysophosphatidic acid or LPA). Third, the enzyme 1-acyl-sn-glycerol-3-phosphate acyltransferase converts LPA into phosphatidic acid (PA or 1,2-diacyl-sn-glycerol 3-phosphate) by esterifying an acyl-group to the sn-2 position of the glycerol backbone. PA is then transferred to the inner mitochondrial membrane to continue cardiolipin synthesis. Fourth, magnesium-dependent phosphatidate cytidylyltransferase catalyzes the conversion of PA into CDP-diacylglycerol. Fifth, CDP-diacylglycerol--glycerol-3-phosphate 3-phosphatidyltransferase synthesizes phosphatidylglycerophosphate (PGP). Sixth, phosphatidylglycerophosphatase and protein-tyrosine phosphatase dephosphorylates PGP to form phosphatidylglycerol (PG). Last, cardiolipin synthase catalyzes the synthesis of cardiolipin by transferring a phosphatidyl group from a second CDP-diacylglycerol to PG. It requires a divalent metal cation cofactor.

Reactions among these elements
1. Dihydroxyacetone phosphate + NADH => Glycerol 3-phosphate + NAD; catalysed by Glycerol-3-phosphate dehydrogenase [NAD(+)], cytoplasmic (GPD1)
2. Isododecanoyl-CoA + Glycerol 3-phosphate => Coenzyme A + LysoPA(i-12:0/0:0); catalysed by Glycerol-3-phosphate acyltransferase
3. LysoPA(i-12:0/0:0) + Isododecanoyl-CoA => PA(i-12:0/i-12:0) + Coenzyme A; catalysed by 1-Acyl-sn-glycerol-3-phosphate acyltransferase epsilon
4. Cytidine triphosphate + PA(i-12:0/i-12:0) => Pyrophosphate + CDP-DG(i-12:0/i-12:0); catalysed by Phosphatidate cytidylyltransferase 2
5. CDP-DG(i-12:0/i-12:0) + Glycerol 3-phosphate => PGP(i-12:0/i-12:0) + Cytidine monophosphate; catalysed by CDP-diacylglycerol--glycerol-3-phosphate 3-phosphatidyltransferase, mitochondrial

Proteins
Glycerol-3-phosphate dehydrogenase [NAD(+)], cytoplasmic (GPD1, Q5EA88); Glycerol-3-phosphate dehydrogenase [NAD(+)], cytoplasmic (GPD1, Q2HJE6); Phosphatidate cytidylyltransferase 2 (CDS2, A0JNC1); CDP-diacylglycerol--glycerol-3-phosphate 3-phosphatidyltransferase, mitochondrial (PGS1, Q2KJ28); Glycerol-3-phosphate acyltransferase; 1-Acyl-sn-glycerol-3-phosphate acyltransferase epsilon; Phosphatidylglycerophosphatase and protein-tyrosine phosphatase 1; Cardiolipin synthase

Genes in the diagram
GPAM, AGPAT4, PTPMT1, CRLS1

Metabolites
CDP-DG(25:0/25:0); CDP-DG(i-12:0/i-12:0); Coenzyme A; Cytidine monophosphate; Cytidine triphosphate; Dihydroxyacetone phosphate; Glycerol 3-phosphate; Hydrogen Ion; Isododecanoyl-CoA; LysoPA(i-12:0/0:0); NAD; NADH; PA(i-12:0/i-12:0); PG(16:0/16:0); PGP(i-12:0/i-12:0); Phosphate; Pyrophosphate; Water

References
PMID 16305752, PMID 16276094, PMID 19393038